Ubiquinone and other terpenoid-quinone biosynthesis in Pseudomonas japonica
Subsystem of 256466.0 (lanl/friendlyNets), a genome-scale metabolic model of Pseudomonas japonica. It holds 15 reactions and 21 genes.
The model file names no subsystems; reactions are grouped by the subsystem or pathway that their identifiers have in BiGG, VMH, KEGG or MetaCyc, so a group may be only a fragment of its pathway.

1. 3-demethylubiquinone-9 3-o-methyltransferase, EC 2.1.1.64
   2-Octaprenyl-3-methyl-5-hydroxy-6-methoxy-1,4-benzoquinone + S-Adenosyl-L-methionine <=> S-Adenosyl-homocysteine + H+ + Ubiquinone-8  (cytosol)
   Genes: SNS79717.1 or SNS79717.1

2. S-adenosyl-L-methionine:3-(all-trans-octaprenyl)benzene-1,2-diol 2-O-methyltransferase, EC 2.1.1.222
   S-Adenosyl-L-methionine + 2-Octaprenyl-6-hydroxyphenol <=> 2-Octaprenyl-6-methoxyphenol + S-Adenosyl-homocysteine + H+  (cytosol)
   Genes: SNS79717.1 or SNS79717.1

3. rxn03396, EC 1.14.13.-
   NADPH + O2 + 2-Octaprenyl-6-methoxyphenol => 2-Octaprenyl-6-methoxy-1,4-benzoquinone + H2O + NADP + H+  (cytosol)
   Genes: SNS17391.1

4. L-Tyrosine:2-oxoglutarate aminotransferase, EC 2.6.1.1, 2.6.1.5, 2.6.1.57
   2-Oxoglutarate + L-Tyrosine <=> L-Glutamate + p-hydroxyphenylpyruvate  (cytosol)
   Genes: SNS27994.1 or SNS67070.1 or SNS44524.1 or SNS67070.1 or SNS44524.1 or SNS44150.1 or SNS67070.1 or SNS30601.1 or SNS46868.1 or SNS13291.1 or SNS05132.1 or SNS58290.1 or SNS30601.1 or SNS22517.1 or SNS57045.1 or SNT18026.1

5. 4-Hydroxyphenylpyruvate:oxygen oxidoreductase (hydroxylating,decarboxylating), EC 1.13.11.27
   O2 + p-hydroxyphenylpyruvate => CO2 + Homogentisate  (cytosol)
   Genes: SNS46525.1 or SNT08769.1

6. chorismate pyruvate-lyase (4-hydroxybenzoate-forming), EC 4.1.3.40
   Chorismate => Pyruvate + 4-Hydroxybenzoate  (cytosol)
   Genes: SNS04665.1

7. solanesyl-diphosphate:4-hydroxybenzoate nonaprenyltransferase, EC 2.5.1.39
   Solanesyl diphosphate + 4-Hydroxybenzoate => Nonaprenyl-4-hydroxybenzoate + PPi + H+  (cytosol)
   Genes: SNS04685.1

8. all-trans-octaprenyl-diphosphate:4-hydroxybenzoate 3-octaprenyltransferase, EC 2.5.1.-, 2.5.1.39
   Farnesylfarnesylgeraniol + 4-Hydroxybenzoate => 3-Octaprenyl-4-hydroxybenzoate + PPi + H+  (cytosol)
   Genes: SNS04685.1

9. 3-octaprenyl-4-hydroxybenzoate carboxy-lyase, EC 4.1.1.-
   H+ + 3-Octaprenyl-4-hydroxybenzoate => 2-Octaprenylphenol + CO2  (cytosol)
   Genes: SNS17070.1

10. rxn03394, EC 1.14.13.-
   NADPH + O2 + H+ + 2-Octaprenylphenol => 2-Octaprenyl-6-hydroxyphenol + H2O + NADP  (cytosol)
   Genes: SNS17414.1

11. Chorismate hydroxymutase, EC 5.4.4.2, 5.4.99.6
   Chorismate <=> Isochorismate  (cytosol)
   Genes: SNT21930.1 or SNT21930.1

12. 2-succinyl-5-enolpyruvyl-6-hydroxy-3-cyclohexene-1-carboxylate synthase, EC 2.2.1.9
   2-Oxoglutarate + H+ + Isochorismate => CO2 + 2-Succinyl-5-enolpyruvyl-6-hydroxy-3-cyclohexene-1-carboxylate  (cytosol)

13. 2-succinyl-6-hydroxy-2,4-cyclohexadiene-1-carboxylate synthase, EC 4.2.99.20
   2-Succinyl-5-enolpyruvyl-6-hydroxy-3-cyclohexene-1-carboxylate => SHCHC + Pyruvate  (cytosol)

14. (1R,6R)-6-hydroxy-2-succinylcyclohexa-2,4-diene-1-carboxylate hydrolyase (2-succinylbenzoate-forming), EC 4.2.1.113
   SHCHC => H2O + Succinylbenzoate  (cytosol)

15. O-Succinylbenzoate:CoA ligase (AMP-forming), EC 6.2.1.26
   Succinylbenzoate + ATP + CoA => PPi + AMP + H+ + Succinylbenzoyl-CoA  (cytosol)